KBase model GCF_000021045.1: One carbon pool by folate
Organism: Azotobacter vinelandii DJ
7 reactions and 5 genes.
The model file names no subsystems; reactions are grouped by the subsystem or pathway that their identifiers have in BiGG, VMH, KEGG or MetaCyc, so a group may be only a fragment of its pathway.

reaction | equation | compartment | EC | gene rule | PMID
rxn00910_c0: 5-methyltetrahydrofolate:NADP+ oxidoreductase | NADP + 5-Methyltetrahydrofolate <=> NADPH + H+ + 5-10-Methylenetetrahydrofolate | cytosol | 1.5.1.20 | AVIN_RS01715 | -
rxn00907_c0: 5,10-methylenetetrahydrofolate:NADP+ oxidoreductase | NADP + 5-10-Methylenetetrahydrofolate <=> NADPH + 5-10-Methenyltetrahydrofolate | cytosol | 1.5.1.5 | AVIN_RS10750 | -
rxn01211_c0: 5,10-Methenyltetrahydrofolate 5-hydrolase(decyclizing) | H2O + 5-10-Methenyltetrahydrofolate <=> H+ + 10-Formyltetrahydrofolate | cytosol | 3.5.4.9 | AVIN_RS10750 | -
rxn04954_c0: 5-methyltetrahydrofolate:NAD+ oxidoreductase | NAD + 5-Methyltetrahydrofolate <=> NADH + H+ + 5-10-Methylenetetrahydrofolate | cytosol | 1.5.1.20 | AVIN_RS01715 | -
rxn01653_c0: 5-Formyltetrahydrofolate cyclo-ligase (ADP-forming) | ATP + 5-Formyltetrahydrofolate => ADP + Phosphate + 5-10-Methenyltetrahydrofolate | cytosol | 6.3.3.2 | AVIN_RS21655 | -
rxn00686_c0: 5,6,7,8-Tetrahydrofolate:NADP+ oxidoreductase | NADP + Tetrahydrofolate <=> NADPH + H+ + Dihydrofolate | cytosol | 1.5.1.3 | AVIN_RS04670 or AVIN_RS22005 | -
rxn01602_c0: Dihydrofolate:NADP+ oxidoreductase | NADP + Dihydrofolate <=> NADPH + H+ + Folate | cytosol | 1.5.1.3 | AVIN_RS04670 or AVIN_RS22005 | -

Genes: AVIN_RS01715, AVIN_RS10750, AVIN_RS21655, AVIN_RS04670, AVIN_RS22005